Peroxisome - Streptococcus suis A7 (serotype 2)
KEGG pathway ssf04146
Organism: Streptococcus suis A7 (serotype 2) (Prokaryotes > Bacteria > Bacilli > Streptococcus)
Genes are placed on KEGG's reference pathway by orthology. The organism may not use every step.
Class: Cellular Processes > Transport and catabolism

## Genes
* SSUA7_0270: mevalonate kinase [K00869; EC 2.7.1.36]
* SSUA7_1054: isocitrate dehydrogenase [K00031; EC 1.1.1.42]
* SSUA7_1373: manganese-dependent superoxide dismutase [K04564; EC 1.15.1.1]
